Tetrahydrobiopterin metabolism in Salmonella enterica subsp enterica serovar Montevideo str 19N
Subsystem of AGORA2 Salmonella enterica subsp enterica serovar Montevideo str 19N, a genome-scale metabolic model of Salmonella enterica subsp enterica serovar Montevideo str 19N, version 2.01. It holds 3 reactions and 2 genes.

- 6,7-dihydrobiopterin + H+ + NADH => NAD+ + 5,6,7,8-tetrahydrobiopterin in the cytosol. 6, 7-Dihydropteridine Reductase (EC 1.5.1.34), encoded by SEEM19N_RS14010.
- GTP + H2O => 7,8-dihydroneopterin 3-triphosphate(4-) + Formate + H+ in the cytosol. GTP Cyclohydrolase I (EC 3.5.4.16), encoded by 763919.3.962_1.peg.
- 6,7-dihydrobiopterin + H+ + NADPH => NADP+ + 5,6,7,8-tetrahydrobiopterin in the cytosol. NADPH:6, 7-Dihydropteridine Oxidoreductase Ec:1.5.1.34, encoded by SEEM19N_RS14010.